AGORA2 Escherichia coli O104 H4 str 11 4632 C5: Glycine, serine, alanine, and threonine metabolism
Organism: Escherichia coli O104 H4 str 11 4632 C5
23 reactions and 44 genes.

1. Aminoacetone:Oxygen Oxidoreductase (Deaminating) (Flavin-Containing) (AACTOOR), EC 1.4.3.21, 1.4.3.4, 1.4.3.6
   ammonioacetone + H2O + O2 => Hydrogen peroxide + methylglyoxal + Ammonium  (cytosol)
   Genes: EUOG_RS09465
   Rhea 28189; KEGG R02529; MetaNetX MNXR95149

2. O3-Acetyl-L-serine acetate-lyase (adding 3,4-dihydroxypyridin-1-yl) (ALSAR)
   3,4-Dihydroxypyridine + O-Acetyl-L-serine <=> 3-(3,4-Dihydroxypyridin-1-yl)-L-alanine + Acetate + 2 H+  (cytosol)
   Genes: WP_001034031.1 or EUOG_RS05340

3. aspartate kinase, irreversible (ASPKi)
   L-aspartate + ATP => 4-Phospho-L-aspartate + ADP  (cytosol)
   Genes: 1068621.3.1161.peg or 1068621.3.1241.peg or 1068621.3.1701.peg

4. aspartate-semialdehyde dehydrogenase (ASAD), EC 1.2.1.11
   L-Aspartate 4-semialdehyde + NADP+ + phosphate <=> 4-Phospho-L-aspartate + H+ + NADPH  (cytosol)
   Genes: 1068621.3.4488_2.peg or 1068621.3.535_2.peg
   MetaNetX MNXR832

5. choline dehydrogenase (CHOLD), EC 1.1.1.-, 1.1.1.1
   Choline + NAD+ => betaine aldehyde + H+ + NADH  (cytosol)
   Genes: EUOG_RS15615 or (EUOG_RS19995 or EUOG_RS17875 or EUOG_RS28400 or WP_000061766.1 or EUOG_RS21755 or WP_001386983.1 or EUOG_RS15525 or EUOG_RS09050 or EUOG_RS10310 or WP_000737352.1)
   Rhea 33054; KEGG R08557; MetaNetX MNXR96697

6. betaine-aldehyde dehydrogenase (BETALDHx), EC 1.2.1.8
   betaine aldehyde + H2O + NAD+ => glycine betaine + 2 H+ + NADH  (cytosol)
   Genes: EUOG_RS15610
   Rhea 15308; KEGG R02565; MetaNetX MNXR96237

7. betaine-aldehyde dehydrogenase (BETALDHy), EC 1.2.1.8
   betaine aldehyde + H2O + NADP+ => glycine betaine + 2 H+ + NADPH  (cytosol)
   Genes: EUOG_RS15610
   Rhea 30070; KEGG R02566; MetaNetX MNXR96238

8. homoserine dehydrogenase (NADH) (HSDx), EC 1.1.1.3
   L-homoserine + NAD+ <=> L-Aspartate 4-semialdehyde + H+ + NADH  (cytosol)
   Genes: 1068621.3.1161_1.peg or 1068621.3.1701_1.peg
   MetaNetX MNXR3044

9. homoserine dehydrogenase (NADPH) (HSDy), EC 1.1.1.3
   L-homoserine + NADP+ <=> L-Aspartate 4-semialdehyde + H+ + NADPH  (cytosol)
   Genes: 1068621.3.1161.peg or 1068621.3.1701.peg
   MetaNetX MNXR3045

10. homoserine kinase (HSK), EC 2.7.1.39
   ATP + L-homoserine => ADP + H+ + O-phosphonato-L-homoserine(2-)  (cytosol)
   Genes: 1068621.3.1702_6.peg
   Rhea 13988; KEGG R01771; MetaNetX MNXR100737

11. Threonine Synthase (THRS), EC 4.2.3.1
   H2O + O-phosphonato-L-homoserine(2-) => phosphate + L-threonine  (cytosol)
   Genes: 1068621.3.1703.peg
   KEGG R01466; MetaNetX MNXR104846

12. Threonine aldolase (THRAi)
   L-threonine => Acetaldehyde + Glycine  (cytosol)
   Genes: 1068621.3.2631.peg

13. glycine-cleavage complex (GCCa), EC 1.4.4.2
   Glycine + H+ + Lipoylprotein => S-Aminomethyldihydrolipoylprotein + CO2  (cytosol)
   Genes: EUOG_RS01130
   MetaNetX MNXR55549

14. glycine cleavage complex (GCCb), EC 2.1.2.10
   S-Aminomethyldihydrolipoylprotein + 5,6,7,8-Tetrahydrofolate => Dihydrolipolprotein + 5,10-Methylenetetrahydrofolate + Ammonium  (cytosol)
   Genes: (EUOG_RS01125 and EUOG_RS01120) or (EUOG_RS03065 or WP_001028614.1 or WP_000173474.1)
   MetaNetX MNXR82977

15. glycine-cleavage complex (GCCc), EC 1.8.1.4
   Dihydrolipolprotein + NAD+ => H+ + Lipoylprotein + NADH  (cytosol)
   Genes: EUOG_RS16655 or (EUOG_RS01130 and EUOG_RS01125) or (unknown gene and EUOG_RS01125 and unknown gene)
   MetaNetX MNXR2572

16. Glycine Hydroxymethyltransferase, Reversible (GHMT2r), EC 2.1.2.1
   L-serine + 5,6,7,8-Tetrahydrofolate <=> Glycine + H2O + 5,10-Methylenetetrahydrofolate  (cytosol)
   Genes: 1068621.3.4739.peg
   Rhea 15484; KEGG R00945; MetaNetX MNXR100142

17. glycine C-acetyltransferase (GLYAT), EC 2.3.1.29
   Acetyl-CoA + Glycine <=> L-2-amino-3-oxobutanoic acid + CoA  (cytosol)
   Genes: 1068621.3.768_4.peg or 1068621.3.95_5.peg
   MetaNetX MNXR69171

18. L-threonine dehydrogenase (THRD), EC 1.1.1.103
   NAD+ + L-threonine => L-2-amino-3-oxobutanoic acid + H+ + NADH  (cytosol)
   Genes: 1068621.3.767.peg
   MetaNetX MNXR69968

19. L-Threonine Deaminase (THRD_L), EC 4.3.1.19
   L-threonine => 2-Oxobutanoate + Ammonium  (cytosol)
   Genes: 1068621.3.232_2.peg or 1068621.3.985_3.peg
   KEGG R00996; MetaNetX MNXR104714

20. O-carbamoyl-L-serine ammonia-lyase (decarboxylating; pyruvate-forming) (OCSERAL)
   H2O + H+ + O-Carbamoyl-L-serine <=> CO2 + 2 Ammonium + Pyruvate  (cytosol)
   Genes: WP_000626410.1

21. Phosphoserine Transaminase (PSERT), EC 2.6.1.52
   3-phosphonatooxypyruvate(3-) + L-glutamate => 2-Oxoglutarate + O-Phospho-L-serine  (cytosol)
   Genes: 1068621.3.2669_2.peg
   Rhea 14332; KEGG R04173; MetaNetX MNXR103225

22. Phosphoserine Phosphatase (L-Serine) (PSP_L), EC 3.1.3.3
   H2O + O-Phospho-L-serine => phosphate + L-serine  (cytosol)
   Genes: 1068621.3.1684_4.peg or 1068621.3.4749_6.peg
   Rhea 21211; KEGG R00582; MetaNetX MNXR103260

23. d_Serine deaminase (SERD_D), EC 4.3.1.18
   D-serine => Ammonium + Pyruvate  (cytosol)
   Genes: EUOG_RS03695 or WP_000426433.1
   MetaNetX MNXR84189

Genes: EUOG_RS09465, WP_001034031.1, EUOG_RS05340, 1068621.3.4488_2.peg, 1068621.3.535_2.peg, 1068621.3.1161.peg, 1068621.3.1241.peg, 1068621.3.1701.peg, EUOG_RS15610, EUOG_RS15615, EUOG_RS19995, EUOG_RS17875, EUOG_RS28400, WP_000061766.1, EUOG_RS21755, WP_001386983.1, EUOG_RS15525, EUOG_RS09050, EUOG_RS10310, WP_000737352.1, EUOG_RS01130, EUOG_RS01125, EUOG_RS01120, EUOG_RS03065, WP_001028614.1, WP_000173474.1, EUOG_RS16655, 1068621.3.4739.peg, 1068621.3.768_4.peg, 1068621.3.95_5.peg, 1068621.3.1161_1.peg, 1068621.3.1701_1.peg, 1068621.3.1702_6.peg, WP_000626410.1, 1068621.3.2669_2.peg, 1068621.3.1684_4.peg, 1068621.3.4749_6.peg, EUOG_RS03695, WP_000426433.1, 1068621.3.2631.peg, 1068621.3.767.peg, 1068621.3.232_2.peg, 1068621.3.985_3.peg, 1068621.3.1703.peg